# Sulfur metabolism - Bacillus thuringiensis serovar thuringiensis IS5056
KEGG pathway btht00920
Organism: Bacillus thuringiensis serovar thuringiensis IS5056 (Prokaryotes > Bacteria > Bacilli > Bacillus)
Derived from the reference map by orthology, which does not show that the pathway is active here.
Only part of this genome's gene assignments is listed here.
Class: Metabolism > Energy metabolism

## Cysteine biosynthesis, serine => cysteine (module M00021, complete in this genome)
Step 1: L-Serine => O-Acetyl-L-serine. L-Serine + Acetyl-CoA <=> O-Acetyl-L-serine + CoA (R00586, EC 2.3.1.30). Catalysed by serine O-acetyltransferase: H175_ch0085.
Step 2: O-Acetyl-L-serine + Hydrogen sulfide => L-Cysteine. O-Acetyl-L-serine + Hydrogen sulfide <=> L-Cysteine + Acetate (R00897, EC 2.5.1.47). Catalysed by cysteine synthase: H175_ch0063.

## Further reactions
* Sulfate <=> Adenylyl sulfate. ATP + Sulfate <=> Diphosphate + Adenylyl sulfate (R00529, EC 2.7.7.4). Catalysed by sulfate adenylyltransferase: H175_ch1368.
* 3'-Phosphoadenylyl sulfate => Adenylyl sulfate. 3'-Phosphoadenylyl sulfate + H2O <=> Adenylyl sulfate + Orthophosphate (R00508, EC 3.1.3.7). Catalysed by bifunctional oligoribonuclease and PAP phosphatase NrnA: H175_ch4701.
* O-Succinyl-L-homoserine + Hydrogen sulfide => Succinate + L-Homocysteine. O-Succinyl-L-homoserine + Hydrogen sulfide <=> L-Homocysteine + Succinate (R01288, EC 2.5.1.48). Catalysed by cystathionine gamma-synthase: H175_ch4343.
* L-Homoserine => O-Succinyl-L-homoserine. Succinyl-CoA + L-Homoserine <=> CoA + O-Succinyl-L-homoserine (R01777, EC 2.3.1.46). Catalysed by homoserine O-acetyltransferase/O-succinyltransferase: H175_ch4831.

## Other genes on the map
* H175_ch1060: Sulfate and thiosulfate import ATP-binding protein CysA [K02045; EC 7.3.2.3]
* H175_ch1058: Sulfate transport system permease protein CysT [K02046]
* H175_ch1059: Sulfate transport system permease protein CysW [K02047]
* H175_ch2960: Alkanesulfonates-binding protein [K15553]
* H175_ch2959: Alkanesulfonates transport system permease protein [K15554]
* H175_ch2961: Alkanesulfonates ABC transporter ATP-binding protein [K15555; EC 7.6.2.14]
* H175_ch1057: sulfate ABC transporter, periplasmic sulfate-binding protein [K23163]

## Modules complete in this genome
* Cysteine biosynthesis, serine => cysteine (M00021)
